YL45 (AGStecher/OMM12-Resource): menaquinol-4 biosynthesis I
Organism: Turicimonas muris
3 reactions and 1 gene.

- S-Adenosyl-L-methionine + Demethylphylloquinone -> H+ + S-Adenosyl-homocysteine + Vitamin K1 in the cytosol. rxn04674 (EC 2.1.1.163), encoded by QQQ98015_1.
- S-Adenosyl-L-methionine + 2-Demethylmenaquinol 8 -> H+ + S-Adenosyl-homocysteine + Menaquinol 8 in the cytosol. S-adenosylmethione:2-demthylmenaquinole methyltransferase (menaquinone 8) (EC 2.1.1.163), encoded by QQQ98015_1.
- S-Adenosyl-L-methionine + 2-[(2E,6E,10E,14E,18E)-3,7,11,15,19,23-hexamethyltetracosa-2,6,10,14,18,22-hexaen-1-yl]naphthalene-1,4-diol -> H+ + S-Adenosyl-homocysteine + Menaquinol6 in the cytosol. RXN-9220 (EC 2.1.1.163), encoded by QQQ98015_1.